# Carbapenem biosynthesis - Listeria monocytogenes La111 (serotype 1/2a)
KEGG pathway lmoe00332
Organism: Listeria monocytogenes La111 (serotype 1/2a) (Prokaryotes > Bacteria > Bacilli > Listeria)
The steps and any description are KEGG's general ones. This genome's genes are matched to them by orthology.
Class: Metabolism > Biosynthesis of other secondary metabolites

## Reactions
  L-Glutamate => L-Glutamyl 5-phosphate. ATP + L-Glutamate <=> ADP + L-Glutamyl 5-phosphate (R00239, EC 2.7.2.11). Catalysed by glutamate 5-kinase: BN418_1494.
  L-Glutamyl 5-phosphate => L-Glutamate 5-semialdehyde. L-Glutamate 5-semialdehyde + Orthophosphate + NADP+ <=> L-Glutamyl 5-phosphate + NADPH + H+ (R03313, EC 1.2.1.41). Catalysed by glutamate-5-semialdehyde dehydrogenase: BN418_1493.
